Ubiquinone and other terpenoid-quinone biosynthesis in Borrelia miyamotoi LB-2001
Subsystem of KBase model GCF_000445425.4, a genome-scale metabolic model of Borrelia miyamotoi LB-2001. It holds 12 reactions.
The model file names no subsystems; reactions are grouped by the subsystem or pathway that their identifiers have in BiGG, VMH, KEGG or MetaCyc, so a group may be only a fragment of its pathway.

- S-Adenosyl-L-methionine + 2-Octaprenyl-6-methoxy-1,4-benzoquinone -> S-Adenosyl-homocysteine + H+ + 2-Octaprenyl-3-methyl-6-methoxy-1,4-benzoquinone in the cytosol. rxn03397_c0 (EC 2.1.1.201), no gene assigned.
- NADPH + O2 + H+ + 2-Octaprenyl-3-methyl-6-methoxy-1,4-benzoquinone -> H2O + NADP + 2-Octaprenyl-3-methyl-5-hydroxy-6-methoxy-1,4-benzoquinone in the cytosol. 2-Octaprenyl-3-methyl-6-methoxy-1,4-benzoquinone ,NADPH2:oxygen oxidoreductase (EC 1.14.13.-), no gene assigned.
- S-Adenosyl-L-methionine + 2-Octaprenyl-3-methyl-5-hydroxy-6-methoxy-1,4-benzoquinone -> S-Adenosyl-homocysteine + H+ + Ubiquinone-8 in the cytosol. 3-demethylubiquinone-9 3-o-methyltransferase (EC 2.1.1.64), no gene assigned.
- H2O + NADP + 4-Coumarate -> NADPH + O2 + H+ + (E)-Cinnamate in the cytosol. trans-cinnamate,NADPH:oxygen oxidoreductase (4-hydroxylating) (EC 1.14.13.11), no gene assigned.
- 4-Hydroxybenzoate + Farnesylfarnesylgeraniol -> PPi + H+ + 3-Octaprenyl-4-hydroxybenzoate in the cytosol. all-trans-octaprenyl-diphosphate:4-hydroxybenzoate 3-octaprenyltransferase (EC 2.5.1.-, 2.5.1.39), no gene assigned.
- H+ + 3-Octaprenyl-4-hydroxybenzoate -> CO2 + 2-Octaprenylphenol in the cytosol. 3-octaprenyl-4-hydroxybenzoate carboxy-lyase (EC 4.1.1.-), no gene assigned.
- S-Adenosyl-L-methionine + 2-Octaprenyl-6-hydroxyphenol -> S-Adenosyl-homocysteine + H+ + 2-Octaprenyl-6-methoxyphenol in the cytosol. S-adenosyl-L-methionine:3-(all-trans-octaprenyl)benzene-1,2-diol 2-O-methyltransferase (EC 2.1.1.222), no gene assigned.
- Pyruvate + 4-Hydroxybenzoate -> Chorismate in the cytosol. chorismate pyruvate-lyase (4-hydroxybenzoate-forming) (EC 4.1.3.40), no gene assigned.
- Chorismate -> Isochorismate in the cytosol. Chorismate hydroxymutase (EC 5.4.4.2, 5.4.99.6), no gene assigned.
- SHCHC -> H2O + Succinylbenzoate in the cytosol. (1R,6R)-6-hydroxy-2-succinylcyclohexa-2,4-diene-1-carboxylate hydrolyase (2-succinylbenzoate-forming) (EC 4.2.1.113), no gene assigned.
- ATP + CoA + Succinylbenzoate -> PPi + AMP + H+ + Succinylbenzoyl-CoA in the cytosol. O-Succinylbenzoate:CoA ligase (AMP-forming) (EC 6.2.1.26), no gene assigned.
- Succinylbenzoyl-CoA -> CoA + 1-4-Dihydroxy-2-naphthoate in the cytosol. O-Succinylbenzoyl-CoA 1,4-dihydroxy-2-naphthoate-lyase (EC 4.1.3.36), no gene assigned.